Alkane Metabolism (dodecane) in an organism or community that the file does not name
Subsystem of iCT646 (ModelSEED/ModelSEEDDatabase), a genome-scale metabolic model of an organism or community that the file does not name. It holds 3 reactions.

1. Dodecane hydroxylase
   H+ + O2 + NADPH + Dodecane => H2O + NADP+ + Dodecanol  (cytoplasm)

2. Fatty alcohol oxidase (dodecane)
   O2 + Dodecanol => H2O + Dodecanaldehyde  (cytoplasm)

3. Aldehyde dehydrogenase (dodecanol)
   H2O + NAD+ + Dodecanaldehyde => H+ + NADH + Dodecanoate (n-C12:0)  (cytoplasm)